Cofactor and Prosthetic Group Biosynthesis in an organism or community that the file does not name
Subsystem of 17428 (SBRG/Pseudomonas_putida_GEMs), a genome-scale metabolic model of an organism or community that the file does not name. It holds 161 reactions and 158 genes.
The model file names no subsystems; reactions are grouped by the subsystem or pathway that their identifiers have in BiGG, VMH, KEGG or MetaCyc, so a group may be only a fragment of its pathway.

1. acyl carrier protein synthase (ACPS1), EC 2.7.8.7
   Apoprotein + CoA -> Acyl carrier protein + H+ + Adenosine 3',5'-bisphosphate  (cytosol)
   Genes: PP_1183

2. 4 amino 4 deoxychorismate synthase (ADCS), EC 2.6.1.85
   Chorismate + L-Glutamine -> 4-amino-4-deoxychorismate + L-Glutamate  (cytosol)
   Genes: PP_2329

3. 4 aminobenzoate synthase (ADCL), EC 4.1.3.38
   4-amino-4-deoxychorismate -> 4-Aminobenzoate + H+ + Pyruvate  (cytosol)
   Genes: PP_1917

4. 1 deoxy D xylulose 5 phosphate synthase (DXPS), EC 2.2.1.7
   Glyceraldehyde 3-phosphate + H+ + Pyruvate -> CO2 + 1-deoxy-D-xylulose 5-phosphate  (cytosol)
   Genes: PP_0527

5. 1 deoxy D xylulose reductoisomerase (DXPRIi), EC 1.1.1.267
   1-deoxy-D-xylulose 5-phosphate + H+ + NADPH -> 2-C-methyl-D-erythritol 4-phosphate + NADP+  (cytosol)
   Genes: PP_1597

6. 2 C methyl D erythritol 4 phosphate cytidylyltransferase (MEPCT), EC 2.7.7.60
   2-C-methyl-D-erythritol 4-phosphate + CTP + H+ -> 4-(cytidine 5'-diphospho)-2-C-methyl-D-erythritol + Diphosphate  (cytosol)
   Genes: PP_1614

7. 4 cytidine 5 diphospho 2 C methyl D erythritol kinase (CDPMEK), EC 2.7.1.148
   4-(cytidine 5'-diphospho)-2-C-methyl-D-erythritol + ATP -> 2-phospho-4-(cytidine 5'-diphospho)-2-C-methyl-D-erythritol + ADP + H+  (cytosol)
   Genes: PP_0723

8. 2 C methyl D erythritol 2 4 cyclodiphosphate synthase (MECDPS), EC 4.6.1.12
   2-phospho-4-(cytidine 5'-diphospho)-2-C-methyl-D-erythritol -> 2-C-methyl-D-erythritol 2,4-cyclodiphosphate + CMP  (cytosol)
   Genes: PP_1618 or 12633_01188

9. 2C methyl D erythritol 2 4 cyclodiphosphate dehydratase (MECDPDH5)
   2-C-methyl-D-erythritol 2,4-cyclodiphosphate + 2 Flavodoxin reduced + H+ -> 2 Flavodoxin semi oxidized + 1-hydroxy-2-methyl-2-(E)-butenyl 4-diphosphate + H2O  (cytosol)
   Genes: PP_1625 and PP_0853

10. 1 hydroxy 2 methyl 2 E butenyl 4 diphosphate reductase dmpp (DMPPS), EC 1.17.1.2
   1-hydroxy-2-methyl-2-(E)-butenyl 4-diphosphate + H+ + NADH -> Dimethylallyl diphosphate + H2O + NAD+  (cytosol)
   Genes: PP_0606

11. dimethylallyltranstransferase (DMATT), EC 2.5.1.1
   Dimethylallyl diphosphate + Isopentenyl diphosphate -> Geranyl diphosphate + Diphosphate  (cytosol)
   Genes: PP_0528

12. geranyltranstransferase (GRTT), EC 2.5.1.10
   Geranyl diphosphate + Isopentenyl diphosphate -> Farnesyl diphosphate + Diphosphate  (cytosol)
   Genes: PP_0528

13. Heme O synthase (HEMEOS), EC 2.5.1.-
   Farnesyl diphosphate + H2O + Protoheme -> Heme O + Diphosphate  (cytosol)
   Genes: PP_0816 or PP_0110

14. Octaprenyl pyrophosphate synthase (OCTDPS), EC 2.5.1.90
   Farnesyl diphosphate + 5 Isopentenyl diphosphate -> All-trans-Octaprenyl diphosphate + 5 Diphosphate  (cytosol)
   Genes: PP_0687

15. Hydroxybenzoate octaprenyltransferase (HBZOPT), EC 2.5.1.39
   4-Hydroxybenzoate + All-trans-Octaprenyl diphosphate -> 3-Octaprenyl-4-hydroxybenzoate + Diphosphate  (cytosol)
   Genes: PP_5318

16. Octaprenyl hydroxybenzoate decarboxylase (OPHBDC), EC 4.1.1.98
   3-Octaprenyl-4-hydroxybenzoate + H+ -> 2-Octaprenylphenol + CO2  (cytosol)
   Genes: PP_5213 or PP_0548

17. 2 Octaprenylphenol hydroxylase (OPHHX)
   2-Octaprenylphenol + 0.5 O2 -> 2-Octaprenyl-6-hydroxyphenol  (cytosol)
   Genes: PP_5013

18. 2 octaprenyl 6 hydroxyphenol methylase (OHPHM), EC 2.1.1.222
   2-Octaprenyl-6-hydroxyphenol + S-Adenosyl-L-methionine -> 2-Octaprenyl-6-methoxyphenol + S-Adenosyl-L-homocysteine + H+  (cytosol)
   Genes: PP_1765

19. 2 octaprenyl 6 methoxyphenol hydroxylase (OMPHHX)
   2-Octaprenyl-6-methoxyphenol + 0.5 O2 -> 2-Octaprenyl-6-methoxy-1,4-benzoquinol  (cytosol)
   Genes: PP_5199

20. 2 Octaprenyl 6 methoxy benzoquinol methylase (OMBZLM), EC 2.1.1.201
   2-Octaprenyl-6-methoxy-1,4-benzoquinol + S-Adenosyl-L-methionine -> 2-Octaprenyl-3-methyl-6-methoxy- 1,4-benzoquinol + S-Adenosyl-L-homocysteine + H+  (cytosol)
   Genes: PP_5011

21. 2 Octaprenyl 3 methyl 6 methoxy 1 4 benzoquinol hydroxylase (OMMBLHX)
   2-Octaprenyl-3-methyl-6-methoxy- 1,4-benzoquinol + 0.5 O2 -> 2-Octaprenyl-3-methyl-5-hydroxy-6-methoxy-1,4-benzoquinol  (cytosol)
   Genes: PP_0427 or PP_5197

22. 3 Dimethylubiquinonol 3 methyltransferase (DMQMT), EC 2.1.1.64
   2-Octaprenyl-3-methyl-5-hydroxy-6-methoxy-1,4-benzoquinol + S-Adenosyl-L-methionine -> S-Adenosyl-L-homocysteine + H+ + Ubiquinol-8  (cytosol)
   Genes: PP_1765

23. Undecaprenyl diphosphate synthase (UDCPDPS), EC 2.5.1, 2.5.1.31, 2.5.1.
   Farnesyl diphosphate + 8 Isopentenyl diphosphate -> 8 Diphosphate + Undecaprenyl diphosphate  (cytosol)
   Genes: PP_1595 or 12633_01166

24. isopentenyl diphosphate D isomerase (IPDDI), EC 5.3.3.2
   Isopentenyl diphosphate <-> Dimethylallyl diphosphate  (cytosol)
   Genes: PP_0565

25. 1 hydroxy 2 methyl 2 E butenyl 4 diphosphate reductase ipdp (IPDPS), EC 1.17.1.2
   1-hydroxy-2-methyl-2-(E)-butenyl 4-diphosphate + H+ + NADH -> H2O + Isopentenyl diphosphate + NAD+  (cytosol)
   Genes: PP_0606

26. Pyridoxine 5 phosphate synthase (PDX5PS)
   1-deoxy-D-xylulose 5-phosphate + NAD+ + O-Phospho-4-hydroxy-L-threonine -> CO2 + 2 H2O + H+ + NADH + Pyridoxine 5'-phosphate + Phosphate  (cytosol)
   Genes: PP_0402 and PP_1436

27. pyridoxine 5 phosphate oxidase (PDX5POi), EC 1.4.3.5
   O2 + Pyridoxine 5'-phosphate -> Hydrogen peroxide + Pyridoxal 5'-phosphate  (cytosol)
   Genes: PP_1129

28. thiazole phosphate synthesis (THZPSN)
   ATP + L-Cysteine + 1-deoxy-D-xylulose 5-phosphate + L-Tyrosine -> 4-Hydroxy-benzyl alcohol + 4-Methyl-5-(2-phosphoethyl)-thiazole + L-Alanine + AMP + CO2 + H2O + H+ + Diphosphate  (cytosol)
   Genes: (PP_0842 or PP_2435) and PP_5104 and PP_5045 and PP_5105

29. thiamine phosphate diphosphorylase (TMPPP), EC 2.5.1.3
   2-Methyl-4-amino-5-hydroxymethylpyrimidine diphosphate + 4-Methyl-5-(2-phosphoethyl)-thiazole + H+ -> Diphosphate + Thiamin monophosphate  (cytosol)
   Genes: PP_4783

30. thiamine phosphate kinase (TMPK), EC 2.7.4.16
   ATP + Thiamin monophosphate -> ADP + Thiamine diphosphate  (cytosol)
   Genes: PP_0519

31. thiamin pyrophosphatase (TDP), EC 3.6.1.15
   H2O + Thiamine diphosphate -> H+ + Phosphate + Thiamin monophosphate  (cytosol)
   Genes: PP_5100

32. 8 amino 7 oxononanoate synthase (AOXSr2), EC 2.3.1.47
   L-Alanine + Pimeloyl-[acyl-carrier protein] -> 8-Amino-7-oxononanoate + Acyl carrier protein + CO2  (cytosol)
   Genes: PP_0363

33. adenosylmethionine 8 amino 7 oxononanoate transaminase (AMAOTr), EC 2.6.1.62
   8-Amino-7-oxononanoate + S-Adenosyl-L-methionine <-> S-Adenosyl-4-methylthio-2-oxobutanoate + 7,8-Diaminononanoate  (cytosol)
   Genes: PP_4984

34. dethiobiotin synthase (DBTS), EC 6.3.3.3
   ATP + CO2 + 7,8-Diaminononanoate -> ADP + Dethiobiotin + 3 H+ + Phosphate  (cytosol)
   Genes: PP_0366

35. Biotin synthase (BTS5), EC 2.8.1.6
   [2Fe-2S] iron-sulfur cluster + S-Adenosyl-L-methionine + Dethiobiotin -> [2Fe-1S] desulfurated iron-sulfur cluster + Biotin + 5'-Deoxyadenosine + H+ + L-Methionine  (cytosol)
   Genes: PP_0362

36. ISC 2Fe 2S regeneration (I2FE2SR)
   [2Fe-1S] desulfurated iron-sulfur cluster + IscS with bound sulfur + IscU scaffold protein -> 4 H+ + IscS sulfur acceptor protein + IscU with bound [2Fe-2S] cluster  (cytosol)
   Genes: (PP_0842 or PP_2435) and PP_0843

37. ISC Cysteine desulfuration (ICYSDS)
   L-Cysteine + IscS sulfur acceptor protein -> L-Alanine + IscS with bound sulfur  (cytosol)
   Genes: PP_0842 or PP_2435

38. MoaD sulfuration nadh assumed (MOADSUx)
   IscS with bound sulfur + MoaD Protein with bound AMP + NADH -> AMP + IscS sulfur acceptor protein + MoaD Protein with thiocarboxylate + NAD+  (cytosol)
   Genes: (PP_0842 or PP_2435) and PP_1293

39. molybdopterin synthase (MPTS)
   Cyclic pyranopterin monophosphate + Copper + 2 MoaD Protein with thiocarboxylate -> 5 H+ + 2 MoaD Protein with carboxylate + Molybdopterin  (cytosol)
   Genes: PP_1293 and PP_1294

40. molybdopterin synthase sulfurylase (MPTSS)
   ATP + H+ + MoaD Protein with carboxylate -> MoaD Protein with bound AMP + Diphosphate  (cytosol)
   Genes: PP_0735

41. molybdopterin adenylyltransferase (MPTAT), EC 2.7.7.75
   ATP + H+ + Molybdopterin -> Adenylated molybdopterin + Diphosphate  (cytosol)
   Genes: PP_2122 or PP_4600

42. bis molybdenum cofactor synthase (BMOCOS)
   Molybdenum cofactor + Adenylated molybdopterin -> AMP + Bis-molybdenum cofactor + Copper  (cytosol)
   Genes: PP_2123

43. bis molybdopterin guanine dinucleotide synthase single GDP (BMOGDS1)
   Bis-molybdenum cofactor + GTP + H+ -> Bis-molybdopterin mono-guanine dinucleotide + Diphosphate  (cytosol)
   Genes: PP_3457

44. bis molybdopterin guanine dinucleotide synthase (BMOGDS2)
   Bis-molybdopterin mono-guanine dinucleotide + GTP + H+ -> Bis-molybdopterin guanine dinucleotide + Diphosphate  (cytosol)
   Genes: PP_3457

45. tungsten bispterin cofactor synthase (BWCOS)
   Adenylated molybdopterin + Tungsten binding cofactor -> AMP + Tungsten bispterin cofactor + Copper  (cytosol)
   Genes: PP_2123

46. tungsten bispterin guanine dinucleotide synthase single GDP (BWCOGDS1)
   Tungsten bispterin cofactor + GTP + H+ -> Tungsten bispterin cofactor mono-guanine dinucleotide + Diphosphate  (cytosol)
   Genes: PP_3457

47. tungsten bispterin guanine dinucleotide synthase (BWCOGDS2)
   Tungsten bispterin cofactor mono-guanine dinucleotide + GTP + H+ -> Tungsten bispterin cofactor guanine dinucleotide + Diphosphate  (cytosol)
   Genes: PP_3457

48. molybdenum cofactor synthase (MOCOS)
   2 H+ + Molybdate + Adenylated molybdopterin -> AMP + Copper + H2O + Molybdenum cofactor  (cytosol)
   Genes: PP_2123

49. molybdopterin guanine dinucleotide synthase (MOGDS)
   GTP + H+ + Molybdenum cofactor -> Molybdopterin guanine dinucleotide + Diphosphate  (cytosol)
   Genes: PP_3457

50. tungsten pterin cofactor synthase (WCOS)
   2 H+ + Adenylated molybdopterin + Tungstate -> AMP + Copper + H2O + Tungsten binding cofactor  (cytosol)
   Genes: PP_2123

51. ISC 2Fe 2S Transfer (I2FE2ST)
   4 H+ + IscU with bound [2Fe-2S] cluster -> [2Fe-2S] iron-sulfur cluster + IscU scaffold protein  (cytosol)
   Genes: PP_0844 and PP_0843

52. 5 deoxyadenosine nuclosidase (5DOAN)
   5'-Deoxyadenosine + H2O -> 5'-deoxyribose + Adenine  (cytosol)

53. dihydrofolate synthase (DHFS), EC 6.3.2.12
   ATP + Dihydropteroate + L-Glutamate -> ADP + 7,8-Dihydrofolate + H+ + Phosphate  (cytosol)
   Genes: PP_1997

54. dihydrofolate reductase (DHFR), EC 1.5.1.3
   7,8-Dihydrofolate + H+ + NADPH <-> NADP+ + 5,6,7,8-Tetrahydrofolate  (cytosol)
   Genes: PP_5132

55. Glutamyl tRNA synthetase (GLUTRS), EC 6.1.1.17
   ATP + L-Glutamate + TRNA (Glu) -> AMP + L-Glutamyl-tRNA(Glu) + Diphosphate  (cytosol)
   Genes: PP_1977

56. glutamyl tRNA reductase (GLUTRR), EC 1.2.1.70
   L-Glutamyl-tRNA(Glu) + H+ + NADPH -> L-Glutamate 1-semialdehyde + NADP+ + TRNA (Glu)  (cytosol)
   Genes: PP_0732

57. glutamate 1 semialdehyde aminotransferase (G1SAT), EC 5.4.3.8
   L-Glutamate 1-semialdehyde <-> 5-Amino-4-oxopentanoate  (cytosol)
   Genes: PP_4784 or 12633_04904

58. porphobilinogen synthase (PPBNGS), EC 4.2.1.24
   2 5-Amino-4-oxopentanoate -> 2 H2O + H+ + Porphobilinogen  (cytosol)
   Genes: PP_2913

59. hydroxymethylbilane synthase (HMBS), EC 4.3.1.8
   H2O + 4 Porphobilinogen -> Hydroxymethylbilane + 4 Ammonium  (cytosol)
   Genes: PP_0186

60. uroporphyrinogen III synthase (UPP3S), EC 4.2.1.75
   Hydroxymethylbilane -> H2O + Uroporphyrinogen III  (cytosol)
   Genes: PP_0187 or 12633_00187

61. uroporphyrinogen methyltransferase (UPP3MT), EC 2.1.1.107
   2 S-Adenosyl-L-methionine + Uroporphyrinogen III -> 2 S-Adenosyl-L-homocysteine + Dihydrosirohydrochlorin + H+  (cytosol)
   Genes: PP_3999 or PP_0188

62. sirohydrochlorin dehydrogenase NAD (SHCHD2), EC 1.3.1.76
   Dihydrosirohydrochlorin + NAD+ -> H+ + NADH + Sirohydrochlorin  (cytosol)
   Genes: PP_3999

63. sirohydrochlorin ferrochelatase (SHCHF), EC 4.99.1.4
   Fe2+ + Sirohydrochlorin -> 3 H+ + Siroheme  (cytosol)
   Genes: PP_3999

64. uroporphyrinogen decarboxylase uroporphyrinogen III (UPPDC1), EC 4.1.1.37
   4 H+ + Uroporphyrinogen III -> 4 CO2 + Coproporphyrinogen III  (cytosol)
   Genes: PP_5074

65. coproporphyrinogen oxidase O2 required (CPPPGO), EC 1.3.3.3
   Coproporphyrinogen III + 2 H+ + O2 -> 2 CO2 + 2 H2O + Protoporphyrinogen IX  (cytosol)
   Genes: PP_0073

66. protoporphyrinogen oxidase aerobic (PPPGO), EC 1.3.3.4
   1.5 O2 + Protoporphyrinogen IX -> 3 H2O + Protoporphyrin  (cytosol)
   Genes: PP_0189

67. Ferrochelatase (FCLT), EC 4.99.1.1
   Fe2+ + Protoporphyrin -> 2 H+ + Protoheme  (cytosol)
   Genes: PP_0744

68. Oxygen Independent coproporphyrinogen III oxidase (CPPPGO2), EC 1.3.98.3, 1.3.99.22
   2 S-Adenosyl-L-methionine + Coproporphyrinogen III -> 2 CO2 + 2 5'-Deoxyadenosine + 2 L-Methionine + Protoporphyrinogen IX  (cytosol)
   Genes: PP_4264

69. O Phospho 4 hydroxy L threonine2 oxoglutarate aminotransferase (OHPBAT), EC 2.6.1.52
   L-Glutamate + 2-Oxo-3-hydroxy-4-phosphobutanoate <-> 2-Oxoglutarate + O-Phospho-4-hydroxy-L-threonine  (cytosol)
   Genes: PP_1768

70. 4 Hydroxy L threonine synthase (4HTHRS), EC 4.2.3, 4.2.3.1
   H2O + O-Phospho-4-hydroxy-L-threonine -> 4-Hydroxy-L-threonine + Phosphate  (cytosol)
   Genes: PP_1471 or PP_0662

71. gamma glutamylcysteine synthetase (GLUCYS), EC 6.3.2.2
   ATP + L-Cysteine + L-Glutamate -> ADP + Gamma-L-Glutamyl-L-cysteine + H+ + Phosphate  (cytosol)
   Genes: gshA [PP_0243]

72. glutathione synthetase (GTHS), EC 6.3.2.3
   ATP + Gamma-L-Glutamyl-L-cysteine + Glycine -> ADP + Reduced glutathione + H+ + Phosphate  (cytosol)
   Genes: PP_4993

73. formaldehyde glutathione ligase spontaneous (FALGTHLs), EC 4.4.1.22
   Formaldehyde + Reduced glutathione <-> Hydroxymethylglutathione  (cytosol)
   Genes: PP_s0001

74. formaldehyde dehydrogenase (FALDH2), EC 1.1.1, 1.1.1.284
   Hydroxymethylglutathione + NAD+ <-> S-Formylglutathione + H+ + NADH  (cytosol)
   Genes: frmA [PP_1616]

75. S Formylglutathione hydralase (SFGTHi), EC 3.1.2.12
   S-Formylglutathione + H2O -> Formate + Reduced glutathione + H+  (cytosol)
   Genes: 12633_01187

76. glutathione oxidoreductase (GTHOr), EC 1.8.1.7
   Oxidized glutathione + H+ + NADPH <-> 2 Reduced glutathione + NADP+  (cytosol)
   Genes: PP_3819

77. adenosylcobyric acid synthase glutamine hydrolysing (ADCYRS), EC 6.3.5.10
   Adenosyl cobyrinate diamide + 4 ATP + 4 L-Glutamine + 4 H2O -> Adenosyl-cobyric acid + 4 ADP + 4 L-Glutamate + 4 H+ + 4 Phosphate  (cytosol)
   Genes: PP_1677

78. 4 amino 2 methyl 5 phosphomethylpyrimidine synthetase (AMPMS2)
   5-amino-1-(5-phospho-D-ribosyl)imidazole + H2O + NAD+ -> 4-Amino-2-methyl-5-phosphomethylpyrimidine + 2 Formate + 3 H+ + NADH  (cytosol)
   Genes: PP_4922

79. phosphomethylpyrimidine kinase (PMPK), EC 2.7.4.7
   4-Amino-2-methyl-5-phosphomethylpyrimidine + ATP -> 2-Methyl-4-amino-5-hydroxymethylpyrimidine diphosphate + ADP  (cytosol)
   Genes: PP_4782

80. L aspartate oxidase (ASPO3)
   L-Aspartate + Ubiquinone-8 -> H+ + Iminoaspartate + Ubiquinol-8  (cytosol)
   Genes: PP_1426

81. quinolinate synthase (QULNS), EC 2.5.1.72
   Dihydroxyacetone phosphate + Iminoaspartate -> 2 H2O + Phosphate + Quinolinate  (cytosol)
   Genes: PP_1231

82. nicotinate nucleotide diphosphorylase carboxylating (NNDPR), EC 2.4.2.19
   2 H+ + 5-Phospho-alpha-D-ribose 1-diphosphate + Quinolinate -> CO2 + Nicotinate D-ribonucleotide + Diphosphate  (cytosol)
   Genes: PP_0787

83. Nicotinate nucleotide dimethylbenzimidazole phosphoribosyltransferase (NNDMBRT), EC 2.4.2.21
   5,6-Dimethylbenzimidazole + Nicotinate D-ribonucleotide -> N1-(5-Phospho-alpha-D-ribosyl)-5,6-dimethylbenzimidazole + H+ + Nicotinate  (cytosol)
   Genes: PP_1679

84. alpha ribazole 5 phosphate phosphatase (RZ5PP), EC 3.1.3.73
   N1-(5-Phospho-alpha-D-ribosyl)-5,6-dimethylbenzimidazole + H2O -> Phosphate + N1-(alpha-D-ribosyl)-5,6-dimethylbenzimidazole  (cytosol)
   Genes: PP_1680

85. Adenosylcobalamin 5 phosphate synthase (ADOCBLS), EC 2.7.8.26
   Adenosine-GDP-cobinamide + N1-(alpha-D-ribosyl)-5,6-dimethylbenzimidazole -> Adenosylcobalamin + GMP + H+  (cytosol)
   Genes: PP_1681

86. cob I alamin adenosyltransferase (CBLAT), EC 2.5.1.17
   ATP + Cob(I)alamin + H+ <-> Adenosylcobalamin + Inorganic triphosphate  (cytosol)
   Genes: PP_1672

87. Cobinamide adenyltransferase (CBIAT), EC 2.5.1.17
   ATP + Cobinamide + H+ <-> Adenosyl cobinamide + Inorganic triphosphate  (cytosol)
   Genes: PP_1672

88. Adenosyl cobinamide kinase (ADOCBIK), EC 2.7.1.156
   Adenosyl cobinamide + ATP -> Adenosyl cobinamide phosphate + ADP + H+  (cytosol)
   Genes: PP_1678

89. Adenosyl cobinamide phosphate guanyltransferase (ACBIPGT), EC 2.7.7.62
   Adenosyl cobinamide phosphate + GTP + H+ -> Adenosine-GDP-cobinamide + Diphosphate  (cytosol)
   Genes: PP_1678

90. nicotinic acid mononucleotide pyrophosphorylase (NAMNPP), EC 2.4.2.11
   ATP + H2O + Nicotinate + 5-Phospho-alpha-D-ribose 1-diphosphate -> ADP + Nicotinate D-ribonucleotide + Phosphate + Diphosphate  (cytosol)
   Genes: PP_4868

91. L aspartate oxidase (ASPO5), EC 1.5.99
   L-Aspartate + Fumarate -> H+ + Iminoaspartate + Succinate  (cytosol)
   Genes: PP_1426

92. L aspartate oxidase (ASPO6), EC 1.4.3.16
   L-Aspartate + O2 -> Hydrogen peroxide + H+ + Iminoaspartate  (cytosol)
   Genes: PP_1426

93. Chorismate pyruvate lyase (CHRPL), EC 4.1.3.40
   Chorismate -> 4-Hydroxybenzoate + Pyruvate  (cytosol)
   Genes: PP_5317

94. cyclic pyranopterin monophosphate synthase (CPMPS), EC 4.1.99.18
   GTP + H2O -> Cyclic pyranopterin monophosphate + Diphosphate  (cytosol)
   Genes: PP_4597 and PP_1292

95. 3 4 Dihydroxy 2 butanone 4 phosphate synthase (DB4PS), EC 4.1.99.12
   D-Ribulose 5-phosphate -> 3,4-dihydroxy-2-butanone 4-phosphate + Formate + H+  (cytosol)
   Genes: PP_3813 or PP_0530 or PP_0516

96. riboflavin synthase (RBFSa), EC 2.5.1.9
   4-(1-D-Ribitylamino)-5-aminouracil + 3,4-dihydroxy-2-butanone 4-phosphate -> 6,7-Dimethyl-8-(1-D-ribityl)lumazine + 2 H2O + Phosphate  (cytosol)
   Genes: PP_0515

97. riboflavin synthase (RBFSb), EC 2.5.1.9
   2 6,7-Dimethyl-8-(1-D-ribityl)lumazine -> 4-(1-D-Ribitylamino)-5-aminouracil + Riboflavin  (cytosol)
   Genes: PP_0517

98. riboflavin kinase (RBFK), EC 2.7.1.26
   ATP + Riboflavin -> ADP + FMN + H+  (cytosol)
   Genes: PP_0602 or 12633_00686

99. FMN adenylyltransferase (FMNAT), EC 2.7.7.2
   ATP + FMN + H+ -> FAD + Diphosphate  (cytosol)
   Genes: PP_0602

100. FMN reductase (FMNRx), EC 1.5.1.-, 1.5.1.36, 1.5.1.39
   FMN + H+ + NADH -> Reduced FMN + NAD+  (cytosol)
   Genes: PP_4646

101. FMN reductase (FMNRx2), EC 1.5.1.-, 1.5.1.38, 1.5.1.39
   FMN + H+ + NADPH -> Reduced FMN + NADP+  (cytosol)
   Genes: PP_1638 or PP_4646 or 12633_00257

102. Flavin reductase (NAD) (FLVRx), EC 1.5.1.36, 1.5.1.41
   H+ + NADH + Riboflavin -> NAD+ + Reduced riboflavin  (cytosol)
   Genes: 31800_00986 or 31800_02265

103. Erythrose 4 phosphate dehydrogenase (E4PD), EC 1.2.1.72
   D-Erythrose 4-phosphate + H2O + NAD+ <-> 4-Phospho-D-erythronate + 2 H+ + NADH  (cytosol)
   Genes: PP_4964

104. Erythronate 4 phosphate 4per dehydrogenase (PERD), EC 1.1.1.290
   4-Phospho-D-erythronate + NAD+ <-> H+ + NADH + 2-Oxo-3-hydroxy-4-phosphobutanoate  (cytosol)
   Genes: PP_2117 or 12633_01622

105. GDP diphosphokinase (GDPDPK), EC 2.7.6.5
   ATP + GDP -> AMP + H+ + Guanosine 3',5'-bis(diphosphate)  (cytosol)
   Genes: PP_1656 or PP_5302

106. guanosine 3 5 bis diphosphate 3 diphosphatase (PPGPPDP), EC 3.1.7.2
   H2O + Guanosine 3',5'-bis(diphosphate) -> GDP + Diphosphate  (cytosol)
   Genes: PP_5302

107. glutathione hydralase periplasmic (GTHRDHpp), EC 3.4.19, 3.4.19.13
   Reduced glutathione + H2O -> Cys Gly + L-Glutamate  (compartment p)
   Genes: PP_3535 or PP_4659

108. GTP cyclohydrolase I (GTPCI), EC 3.5.4.16
   GTP + H2O -> 2-Amino-4-hydroxy-6-(erythro-1,2,3-trihydroxypropyl)dihydropteridine triphosphate + Formate + H+  (cytosol)
   Genes: PP_1823 or 12633_05479

109. 6 carboxy 5 6 7 8 tetrahydropterin synthase (CPH4S), EC 4.1.2.50
   2-Amino-4-hydroxy-6-(erythro-1,2,3-trihydroxypropyl)dihydropteridine triphosphate + H2O -> Acetaldehyde + 6-carboxy-5,6,7,8-tetrahydropterin + H+ + Inorganic triphosphate  (cytosol)
   Genes: PP_2341

110. 7 deaza 7 carboxyguanine synthase (CDGS), EC 4.3.99.3
   6-carboxy-5,6,7,8-tetrahydropterin + H+ -> 7-deaza-7-carboxyguanine + Ammonium  (cytosol)
   Genes: 12633_04200

111. 7 cyano 7 carbaguanine synthase (CCGS), EC 6.3.4.20
   ATP + 7-deaza-7-carboxyguanine + Ammonium -> ADP + H2O + H+ + Phosphate + 7-cyano-7-carbaguanine  (cytosol)
   Genes: PP_1226

112. 7 cyano 7 deazaguanine reductase (CDGR), EC 1.7.1.13
   3 H+ + 2 NADPH + 7-cyano-7-carbaguanine -> 2 NADP+ + 7-aminomethyl-7-deazaguanine  (cytosol)
   Genes: PP_2160

113. Dihydroneopterin triphosphate pyrophosphatase (DNTPPA), EC 3.6.1.67
   2-Amino-4-hydroxy-6-(erythro-1,2,3-trihydroxypropyl)dihydropteridine triphosphate + H2O -> Dihydroneopterin monophosphate + H+ + Diphosphate  (cytosol)

114. Dihydroneopterin monophosphate dephosphorylase (DNMPPA), EC 3.6.1, 3.6.1.-
   Dihydroneopterin monophosphate + H2O -> Dihydroneopterin + Phosphate  (cytosol)

115. Dihydroneopterin epimerase (DHNPTE)
   Dihydroneopterin <-> Dihydromonapterin  (cytosol)
   Genes: PP_0392

116. Dihydromonapterin reductase (DHMPTR)
   Dihydromonapterin + H+ + NADPH -> NADP+ + Tetrahydromonapterin  (cytosol)
   Genes: 12633_04647

117. Dihydroneopterin triphosphate 2'-epimerase (DHPTPE), EC 5.1.99.
   2-Amino-4-hydroxy-6-(erythro-1,2,3-trihydroxypropyl)dihydropteridine triphosphate -> Dihydromonapterin-triphosphate  (cytosol)
   Genes: 31800_01082

118. GTP cyclohydrolase II 25drapp (GTPCII2), EC 3.5.4.25
   GTP + 3 H2O -> 2,5-Diamino-6-(ribosylamino)-4-(3H)-pyrimidinone 5'-phosphate + Formate + 2 H+ + Diphosphate  (cytosol)
   Genes: PP_0522 or PP_0516 or PP_3813

119. diaminohydroxyphosphoribosylaminopryrimidine deaminase 25drapp (DHPPDA2), EC 3.5.4.26
   2,5-Diamino-6-(ribosylamino)-4-(3H)-pyrimidinone 5'-phosphate + H2O + H+ -> 5-Amino-6-(5'-phosphoribosylamino)uracil + Ammonium  (cytosol)
   Genes: PP_0514

120. 5 amino 6 5 phosphoribosylamino uracil reductase (APRAUR), EC 1.1.1.193
   5-Amino-6-(5'-phosphoribosylamino)uracil + H+ + NADPH -> 5-Amino-6-(5'-phosphoribitylamino)uracil + NADP+  (cytosol)
   Genes: PP_0514

121. pyrimidine phosphatase (PMDPHT), EC 3.1.3.-, 3.1.3.104
   5-Amino-6-(5'-phosphoribitylamino)uracil + H2O -> 4-(1-D-Ribitylamino)-5-aminouracil + Phosphate  (cytosol)

122. GTP diphosphokinase (GTPDPK), EC 2.7.6.5
   ATP + GTP -> AMP + Guanosine 3'-diphosphate 5'-triphosphate + H+  (cytosol)
   Genes: PP_1656

123. guanosine 3 diphosphate 5 triphosphate 3 diphosphatase (GDPTPDP), EC 3.1.7.2
   Guanosine 3'-diphosphate 5'-triphosphate + H2O -> GTP + Diphosphate  (cytosol)
   Genes: PP_5302

124. guanosine 5 triphosphate 3 diphosphate diphosphatase (GTPDPDP), EC 3.6.1.40
   Guanosine 3'-diphosphate 5'-triphosphate + H2O -> H+ + Phosphate + Guanosine 3',5'-bis(diphosphate)  (cytosol)
   Genes: PP_5216

125. hydroxymethylpyrimidine kinase ATP (HMPK1), EC 2.7.1.49
   4-Amino-5-hydroxymethyl-2-methylpyrimidine + ATP -> 4-Amino-2-methyl-5-phosphomethylpyrimidine + ADP + H+  (cytosol)
   Genes: PP_4782

126. ISC 4Fe 4S Transfer (I4FE4ST)
   4 H+ + IscU with bound [4Fe-4S] cluster -> [4Fe-4S] iron-sulfur cluster + IscU scaffold protein  (cytosol)
   Genes: PP_0844 and PP_0843

127. Lipoate synthase (LIPOS)
   [4Fe-4S] iron-sulfur cluster + 2 S-Adenosyl-L-methionine + H+ + NAD+ + Octanoate (protein bound) -> [2Fe-2S] iron-sulfur cluster + 2 5'-Deoxyadenosine + 2 Fe2+ + Lipoate (protein bound) + 2 L-Methionine + NADH  (cytosol)
   Genes: PP_4800

128. Lipoyl octanoyl transferase (LIPOCT)
   H+ + Octanoyl-ACP (n-C8:0ACP) -> Acyl carrier protein + Octanoate (protein bound)  (cytosol)
   Genes: PP_4801

129. Malonyl CoA methyltransferase (MALCOAMT)
   S-Adenosyl-L-methionine + Malonyl CoA -> S-Adenosyl-L-homocysteine + Malonyl-CoA methyl ester  (cytosol)
   Genes: PP_0365

130. 3 Oxo glutaryl ACP methyl ester synthase (OGMEACPS)
   H+ + Malonyl-[acyl-carrier protein] + Malonyl-CoA methyl ester -> CO2 + CoA + 3-Oxo-glutaryl-[acyl-carrier protein] methyl ester  (cytosol)
   Genes: PP_4379 or PP_4545

131. 3 Oxo glutaryl ACP methyl ester reductase (OGMEACPR), EC 1.1.1.100
   H+ + NADPH + 3-Oxo-glutaryl-[acyl-carrier protein] methyl ester -> 3-Hydroxyglutaryl-[acyl-carrier protein] methyl ester + NADP+  (cytosol)
   Genes: PP_1914

132. 3 Oxo glutaryl ACP methyl ester dehydratase (OGMEACPD), EC 4.2.1.59
   3-Hydroxyglutaryl-[acyl-carrier protein] methyl ester -> Enoylglutaryl-[acyl-carrier protein] methyl ester + H2O  (cytosol)
   Genes: PP_1602

133. Enoylglutaryl ACP methyl ester reductase (EGMEACPR), EC 1.3.1.10
   Enoylglutaryl-[acyl-carrier protein] methyl ester + H+ + NADPH -> Glutaryl-[acyl-carrier protein] methyl ester + NADP+  (cytosol)

134. 3 Oxo pimeloyl ACP methyl ester synthase (OPMEACPS), EC 2.3.1.41
   Glutaryl-[acyl-carrier protein] methyl ester + H+ + Malonyl-[acyl-carrier protein] -> Acyl carrier protein + CO2 + 3-Oxo-pimeloyl-[acyl-carrier protein] methyl ester  (cytosol)
   Genes: PP_4175

135. 3 Oxo pimeloyl ACP methyl ester reductase (OPMEACPR), EC 1.1.1.100
   H+ + NADPH + 3-Oxo-pimeloyl-[acyl-carrier protein] methyl ester -> 3-Hydroxypimeloyl-[acyl-carrier protein] methyl ester + NADP+  (cytosol)
   Genes: PP_1914

136. 3 Oxo pimeloyl ACP methyl ester dehydratase (OPMEACPD), EC 4.2.1.59
   3-Hydroxypimeloyl-[acyl-carrier protein] methyl ester -> Enoylpimeloyl-[acyl-carrier protein] methyl ester + H2O  (cytosol)
   Genes: PP_1602

137. Enoylpimeloyl ACP methyl ester reductase (EPMEACPR), EC 1.3.1.10
   Enoylpimeloyl-[acyl-carrier protein] methyl ester + H+ + NADPH -> NADP+ + Pimeloyl-[acyl-carrier protein] methyl ester  (cytosol)

138. Pimeloyl ACP methyl ester esterase (PMEACPE), EC 3.1.1.85
   H2O + Pimeloyl-[acyl-carrier protein] methyl ester -> Methanol + Pimeloyl-[acyl-carrier protein]  (cytosol)
   Genes: PP_0364

139. 3 methyl 2 oxobutanoate hydroxymethyltransferase (MOHMT), EC 2.1.2.11
   3-Methyl-2-oxobutanoate + H2O + 5,10-Methylenetetrahydrofolate -> 2-Dehydropantoate + 5,6,7,8-Tetrahydrofolate  (cytosol)
   Genes: PP_4699

140. 2 dehydropantoate 2 reductase (DPR), EC 1.1.1.169
   2-Dehydropantoate + H+ + NADPH -> NADP+ + (R)-Pantoate  (cytosol)
   Genes: PP_2998 or PP_1351 or PP_2325

141. pantothenate synthase (PANTS), EC 6.3.2.1
   Beta-Alanine + ATP + (R)-Pantoate -> AMP + H+ + (R)-Pantothenate + Diphosphate  (cytosol)
   Genes: PP_4700

142. pantothenate kinase (PNTK), EC 2.7.1.33
   ATP + (R)-Pantothenate -> D-4'-Phosphopantothenate + ADP + H+  (cytosol)
   Genes: PP_0438 or 12633_00475

143. phosphopantothenate cysteine ligase (PPNCL2), EC 6.3.2.5
   D-4'-Phosphopantothenate + CTP + L-Cysteine -> N-((R)-4-Phosphopantothenoyl)-L-cysteine + CMP + H+ + Diphosphate  (cytosol)
   Genes: PP_5285

144. phosphopantothenoylcysteine decarboxylase (PPCDC), EC 4.1.1.36
   N-((R)-4-Phosphopantothenoyl)-L-cysteine + H+ -> CO2 + Pantetheine 4'-phosphate  (cytosol)
   Genes: PP_5285

145. pantetheine phosphate adenylyltransferase (PTPATi), EC 2.7.7.3
   ATP + H+ + Pantetheine 4'-phosphate -> Dephospho-CoA + Diphosphate  (cytosol)
   Genes: PP_5123

146. dephospho CoA kinase (DPCOAK), EC 2.7.1.24
   ATP + Dephospho-CoA -> ADP + CoA + H+  (cytosol)
   Genes: PP_0631

147. NAD diphosphatase (NADDP), EC 3.6.1.22
   H2O + NAD+ -> AMP + 2 H+ + NMN  (cytosol)
   Genes: 12633_01079 or 12633_03627

148. nicotinamide nucleotide adenylyltransferase (NMNAT), EC 2.7.7.1
   ATP + H+ + NMN -> NAD+ + Diphosphate  (cytosol)
   Genes: PP_4810

149. nicotinamide nucleotide amidase (NMNDA), EC 3.5.1.42
   H2O + NMN -> Ammonium + Nicotinate D-ribonucleotide  (cytosol)
   Genes: PP_1628

150. NMN nucleosidase (NMNN), EC 3.2.2.14
   H2O + NMN -> H+ + Nicotinamide + Alpha-D-Ribose 5-phosphate  (cytosol)
   Genes: Nuh [PP_2460]

151. NAD kinase (NADK), EC 2.7.1.23
   ATP + NAD+ -> ADP + H+ + NADP+  (cytosol)
   Genes: PP_2012 or 12633_01534

152. NAD nucleosidase (NADN), EC 3.2.2.5
   H2O + NAD+ -> ADPribose + H+ + Nicotinamide  (cytosol)

153. NAD synthase nh3 (NADS1), EC 6.3.1.5
   ATP + Deamino-NAD+ + Ammonium -> AMP + H+ + NAD+ + Diphosphate  (cytosol)
   Genes: PP_4869 or 12633_04990

154. pyridoxamine kinase (PYDAMK), EC 2.7.1.35
   ATP + Pyridoxamine -> ADP + H+ + Pyridoxamine 5'-phosphate  (cytosol)
   Genes: PP_5357

155. pyridoxamine 5 phosphate oxidase (PYAM5PO), EC 1.4.3.5
   H2O + O2 + Pyridoxamine 5'-phosphate -> Hydrogen peroxide + Ammonium + Pyridoxal 5'-phosphate  (cytosol)
   Genes: PP_1129

156. pyridoxal kinase (PYDXK), EC 2.7.1.35
   ATP + Pyridoxal -> ADP + H+ + Pyridoxal 5'-phosphate  (cytosol)
   Genes: PP_5357

157. pyridoxine kinase (PYDXNK), EC 2.7.1.35
   ATP + Pyridoxine -> ADP + H+ + Pyridoxine 5'-phosphate  (cytosol)
   Genes: PP_5357

158. SUF Cysteine desulfuration (SCYSDS)
   L-Cysteine + SufSE sulfur acceptor complex -> L-Alanine + SufSE with bound sulfur  (cytosol)
   Genes: PP_1529 and PP_1528

159. Aspartate 1-decarboxylase (ASP1DC), EC 4.1.1.11, 4.1.1.15
   L-Aspartate + H+ -> Beta-Alanine + CO2  (cytosol)
   Genes: 31800_00920

160. L threonine phosphate decarboxylase (THRPDC), EC 4.1.1.81
   H+ + L-Threonine O-3-phosphate -> D-1-Aminopropan-2-ol O-phosphate + CO2  (cytosol)
   Genes: 12633_01243

161. 2-succinyl-6-hydroxy-2,4-cyclohexadiene 1-carboxylate synthase (SHCHCS3), EC 4.2.99.20
   2-succinyl-5-enolpyruvyl-6-hydroxy-3-cyclohexene-1-carboxylate -> 2-Succinyl-6-hydroxy-2,4-cyclohexadiene-1-carboxylate + Pyruvate  (cytosol)
   Genes: 12633_01771

Genes: PP_1471, PP_0662, PP_1678, PP_1183, PP_1917, PP_2329, PP_1677, PP_1681, PP_4984, PP_4922, PP_0363, PP_0514, PP_1426, PP_2123, PP_3457, PP_0362, PP_1672, PP_1226, PP_2160, 12633_04200, PP_0723, PP_5317, PP_2341, PP_4597, PP_1292, PP_0073, PP_4264, PP_3813, PP_0530, PP_0516, PP_0366, PP_5132, PP_1997, 12633_04647, PP_0392, PP_0528, PP_0606, PP_1765, PP_0631, PP_2998, PP_1351, PP_2325, PP_1597, PP_0527, PP_4964, PP_s0001, PP_0744, PP_0602, PP_4646, PP_1638, 12633_00257, PP_4784, 12633_04904, PP_1656, PP_5302, PP_0732, PP_1977, PP_3819, PP_3535, PP_4659, PP_4993, PP_1823, 12633_05479, PP_0522, PP_5216, PP_5318, PP_0816, PP_0110, PP_0186, PP_4782, PP_0842, PP_2435, PP_0843, PP_0844, PP_0565, PP_4801, PP_4800, PP_0365, PP_1625, PP_0853, PP_1618, 12633_01188, PP_1614, PP_1293, PP_4699, PP_2122, PP_4600, PP_1294, PP_0735, 12633_01079, 12633_03627, PP_2012, 12633_01534, PP_4869, 12633_04990, PP_4868, PP_4810, PP_1628, Nuh, PP_1679, PP_0787, PP_0687, PP_1602, PP_1914, PP_4379, PP_4545, PP_1768, PP_5011, PP_0427, PP_5197, PP_5199, PP_5213, PP_0548, PP_5013, PP_4175, PP_4700, PP_1129, PP_0402, PP_1436, PP_2117, 12633_01622, PP_0364, PP_0438, 12633_00475, PP_2913, PP_5285, PP_0189, PP_5123, PP_5357, PP_1231, 12633_00686, PP_0515, PP_0517, PP_1680, PP_1529, PP_1528, 12633_01187, PP_3999, PP_5100, PP_5104, PP_5045, PP_5105, PP_0519, PP_4783, PP_1595, 12633_01166, PP_0188, PP_0187, 12633_00187, PP_5074, 31800_00986, 31800_02265, 31800_01082, 31800_00920, 12633_01243, 12633_01771, gshA, frmA